One subsystem of S22_minglc_871_04-11-2021 (andreas-wagner-uzh/community-assembly-2022), a genome-scale metabolic model of an organism or community that the file does not name: 3 reactions.
The model file names no subsystems; reactions are grouped by the subsystem or pathway that their identifiers have in BiGG, VMH, KEGG or MetaCyc, so a group may be only a fragment of its pathway.

1. L-Ornithine racemase
   Ornithine <=> D-Ornithine  (cytosol)

2. D-Ornithine 4,5-aminomutase
   D-Ornithine <=> 2,4-Diaminopentanoate  (cytosol)

3. D-threo-2,4-diaminopentanoate:NAD+ oxidoreductase (deaminating)
   H2O + NAD + 2,4-Diaminopentanoate <=> NADH + NH3 + H+ + 2-Amino-4-oxopentanoate  (cytosol)

Subsystem: D-Arginine and D-ornithine metabolism